Nucleotide interconversion in Campylobacter jejuni subsp jejuni 1997 7
Subsystem of AGORA2 Campylobacter jejuni subsp jejuni 1997 7, a genome-scale metabolic model of Campylobacter jejuni subsp jejuni 1997 7, version 2.01. It holds 54 reactions and 31 genes.

- AMP + ATP <-> 2 ADP in the cytosol. Adenylate Kinase (EC 2.7.4.3), encoded by 889223.3.1174_17.peg.
- AMP + triphosphate(5-) <-> ADP + Diphosphate in the cytosol. adenylate kinase (Inorganic triphosphate) (EC 2.7.4.3), encoded by WP_002858481.1 or CJE21_RS02435.
- AMP + GTP <-> ADP + GDP in the cytosol. Adentylate Kinase (GTP) (EC 2.7.4.10, 2.7.4.4), encoded by 889223.3.1174_17.peg.
- Adenosine + ATP -> ADP + AMP + proton in the cytosol. Adenosine Kinase (EC 2.7.1.20, 2.7.1.74), encoded by CJE21_RS01230 or WP_002826882.1.
- L-aspartate + GTP + IMP -> N6-(1,2-Dicarboxyethyl)-AMP + GDP + 2 proton + hydrogenphosphate in the cytosol. Adenylosuccinate Synthase (EC 6.3.4.4), encoded by 889223.3.829.peg.
- Water + adenosine 3,5-bismonophosphate(4-) -> AMP + hydrogenphosphate in the cytosol. 3, 5-Bisphosphate Nucleotidase (EC 3.1.3.7, 3.1.3.97), encoded by CJE21_RS06995.
- ATP + CMP <-> ADP + CDP in the cytosol. Cytidylate Kinase (CMP) (EC 2.7.4.14, 2.7.4.25), no gene assigned.
- AMP + CTP <-> ADP + CDP in the cytosol. adenylate kinase (CTP), encoded by 889223.3.1174_17.peg.
- ATP + CDP <-> ADP + CTP in the cytosol. Nucleoside-Diphosphate Kinase (ATP:CDP) (EC 2.7.4.6), encoded by CJE21_RS05150 or WP_002858685.1.
- CTP + Water + proton -> Ammonium + UTP in the cytosol. dCTP deaminase (EC 3.5.4.13), encoded by CJE21_RS06045 or WP_002854086.1.
- ATP + Ammonium + UTP -> ADP + CTP + 2 proton + hydrogenphosphate in the cytosol. CTP Synthase (NH3) (EC 6.3.4.2), encoded by CJE21_RS00965 or (CJE21_RS03495 or WP_002854869.1).
- ATP + UDP <-> ADP + UTP in the cytosol. Nucleoside-Diphosphate Kinase (ATP:UDP) (EC 2.7.4.6), encoded by 889223.3.608_16.peg.
- AMP + UTP <-> ADP + UDP in the cytosol. Uridine triphosphate:AMP phosphotransferase (EC 2.7.4.10), encoded by 889223.3.1174_17.peg.
- CDP + Reduced thioredoxin -> dCDP + Water + Oxidized thioredoxin in the cytosol. Ribonucleoside-Diphosphate Reductase (CDP) (EC 1.17.4.1), encoded by CJE21_RS06625 or CJE21_RS00950.
- AMP + dCTP <-> ADP + dCDP in the cytosol. adenylate kinase (dCTP), encoded by 889223.3.1174_17.peg.
- ATP + dCDP <-> ADP + dCTP in the cytosol. Nucleoside-Diphosphate Kinase (ATP:dCDP) (EC 2.7.4.6), encoded by CJE21_RS05150 or WP_002858685.1.
- dCTP + Water + proton -> dUTP + Ammonium in the cytosol. dCTP deaminase (EC 3.5.4.13), encoded by WP_002854086.1 or CJE21_RS06045.
- AMP + dUTP <-> ADP + dUDP in the cytosol. adenylate kinase (dUTP), encoded by 889223.3.1174_17.peg.
- ATP + dUDP <-> ADP + dUTP in the cytosol. Nucleoside-Diphosphate Kinase (ATP:dUDP) (EC 2.7.4.6), encoded by CJE21_RS05150 or WP_002858685.1.
- ATP + dUMP <-> ADP + dUDP in the cytosol. ATP:dUMP Phosphotransferase (EC 3.2.1.18), encoded by (WP_002852746.1 or CJE21_RS07200) or WP_002893244.1.
- ATP + dGMP <-> ADP + dGDP in the cytosol. Deoxyguanylate Kinase (dGMP:ATP) (EC 2.7.4.12, 2.7.4.13, 2.7.4.8), encoded by (WP_002852746.1 or CJE21_RS07200) or (CJE21_RS07200 or WP_002852746.1).
- AMP + dGTP <-> ADP + dGDP in the cytosol. adenylate kinase (dGTP), encoded by 889223.3.1174_17.peg.
- ATP + dGDP <-> ADP + dGTP in the cytosol. Nucleoside-Diphosphate Kinase (ATP:dGDP) (EC 2.7.4.6), encoded by CJE21_RS05150 or WP_002858685.1.
- ATP + Deoxyuridine -> ADP + dUMP + proton in the cytosol. Deoxyuridine Kinase (ATP:Deoxyuridine) (EC 2.7.1.145, 2.7.1.21), encoded by WP_002894813.1.
- dUMP + 5,10-Methylenetetrahydrofolate -> 7,8-Dihydrofolate + dTMP in the cytosol. Thymidylate Synthase (EC 2.1.1.45), no gene assigned.
- ATP + dTMP -> ADP + dTDP in the cytosol. DTMP Kinase (EC 2.7.4.12, 2.7.4.13, 2.7.4.9), encoded by CJE21_RS01380 or WP_002893244.1.
- AMP + dTTP <-> ADP + dTDP in the cytosol. adenylate kinase (dTTP), encoded by 889223.3.1174_17.peg.
- ATP + dTDP <-> ADP + dTTP in the cytosol. Nucleoside-Diphosphate Kinase (ATP:dTDP) (EC 2.7.4.6), encoded by CJE21_RS05150 or WP_002858685.1.
- Deoxyuridine + hydrogenphosphate <-> 2-Deoxy-D-ribose 1-phosphate + uracil in the cytosol. Deoxyuridine Phosphorylase (EC 2.4.2.1, 2.4.2.2, 2.4.2.3, 2.4.2.4), encoded by WP_002855603.1.
- Guanosine + Water -> Guanine + D-ribose in the cytosol. Guanosine ribohydrolase (EC 3.2.2.1), encoded by CJE21_RS05110.
- Water + IMP + Nicotinamide adenine dinucleotide -> proton + Nicotinamide adenine dinucleotide - reduced + Xanthosine 5-phosphate in the cytosol. IMP Dehydrogenase (EC 1.1.1.205), encoded by 889223.3.471_19.peg.
- ATP + L-glutamine + Water + Xanthosine 5-phosphate -> AMP + L-glutamate + GMP + 2 proton + Diphosphate in the cytosol. GMP Synthase (EC 6.3.5.2), encoded by 889223.3.76_17.peg.
- ATP + GMP <-> ADP + GDP in the cytosol. Guanylate Kinase (GMP:ATP) (EC 2.7.4.8), encoded by (CJE21_RS07200 or WP_002852746.1) or (WP_002852746.1 or CJE21_RS07200).
- dATP + GMP <-> dADP + GDP in the cytosol. guanylate kinase (GMPdATP) (EC 2.7.4.8), encoded by CJE21_RS07200 or WP_002852746.1.
- AMP + dATP <-> ADP + dADP in the cytosol. adenylate kinase (dATP), encoded by 889223.3.1174_17.peg.
- ATP + dADP <-> ADP + dATP in the cytosol. Nucleoside-Diphosphate Kinase (ATP:dADP) (EC 2.7.4.6), encoded by CJE21_RS05150 or WP_002858685.1.
- ATP + dAMP(2-) <-> ADP + dADP in the cytosol. ATP:AMP Phosphotransferase Ec:2.7.4.11, encoded by CJE21_RS02435 or WP_002858481.1.
- Water + Inosine -> Hypoxanthine + D-ribose in the cytosol. Inosine hydrolase (EC 3.2.2.8), encoded by CJE21_RS05110.
- ATP + GDP <-> ADP + GTP in the cytosol. Nucleoside-Diphosphate Kinase (ATP:GDP) (EC 2.7.4.6), encoded by CJE21_RS05150 or WP_002858685.1.
- ATP + dIDP <-> ADP + dITP(4-) in the cytosol. Nucleoside-Diphosphate Kinase (ATP:DIDP) (EC 2.7.4.6), encoded by WP_002858685.1.
- ATP + IDP(3-) <-> ADP + ITP(3-) in the cytosol. Nucleoside-Diphosphate Kinase (ATP:IDP) (EC 2.7.4.6), encoded by CJE21_RS05150 or WP_002858685.1.
- ATP + Nucleoside phosphate <-> ADP + Nucleoside diphosphate in the cytosol. ATP:nucleoside-phosphate phosphotransferase, encoded by CJE21_RS07200 or WP_002852746.1.
- Water + Guanosine 3,5-bis(diphosphate) -> GDP + Diphosphate in the cytosol. guanosine-3,5-bis(diphosphate) 3-diphosphatase (EC 3.1.7.2), encoded by CJE21_RS05940.
- Adenosine + hydrogenphosphate <-> Adenine + alpha-D-Ribose 1-phosphate in the cytosol. Purine-Nucleoside Phosphorylase (Adenosine) (EC 2.4.2.1), encoded by WP_002855603.1.
- hydrogenphosphate + xanthosine <-> alpha-D-Ribose 1-phosphate + Xanthine in the cytosol. Purine-Nucleoside Phosphorylase (Xanthosine) (EC 2.4.2.-, 2.4.2.1), encoded by WP_002855603.1.
- ADP + Reduced thioredoxin -> dADP + Water + Oxidized thioredoxin in the cytosol. Ribonucleoside-Diphosphate Reductase (ADP) (EC 1.17.4.1), encoded by CJE21_RS06625 or CJE21_RS00950.
- GDP + Reduced thioredoxin -> dGDP + Water + Oxidized thioredoxin in the cytosol. Ribonucleoside-Diphosphate Reductase (GDP) (EC 1.17.4.1), encoded by CJE21_RS06625 or CJE21_RS00950.
- Reduced thioredoxin + UDP -> dUDP + Water + Oxidized thioredoxin in the cytosol. Ribonucleoside-Diphosphate Reductase (UDP) (EC 1.17.4.1), encoded by CJE21_RS06625 or CJE21_RS00950.
- ATP + proton + sulfate -> 5-adenylyl sulfate(2-) + Diphosphate in the cytosol. Sulfate Adenylyltransferase (EC 2.7.7.4), encoded by 889223.3.58_11.peg or 889223.3.59_4.peg.
- 5-adenylyl sulfate(2-) + ATP -> ADP + proton + Phosphoadenosine phosphosulfate in the cytosol. Adenylyl-Sulfate Kinase (EC 2.7.1.25), encoded by 889223.3.403.peg.
- ATP + Thymidine -> ADP + dTMP + proton in the cytosol. Thymidine Kinase (ATP:Thymidine) (EC 2.7.1.145, 2.7.1.21), encoded by WP_002894813.1.
- ATP + UMP <-> ADP + UDP in the cytosol. UMP Kinase (EC 2.7.4.14, 2.7.4.22, 2.7.4.4), encoded by (WP_002858481.1 or CJE21_RS02435) or (WP_002852746.1 or CJE21_RS07200).
- Guanosine + Water + proton <-> Ammonium + xanthosine in the cytosol. Guanosine Aminohydrolase (EC 3.5.4.15), encoded by CJE21_RS03875.
- Water + xanthosine -> D-ribose + Xanthine in the cytosol. Xanthosine hydrolase (EC 3.2.2.8), encoded by CJE21_RS05110.

Genes: 889223.3.1174_17.peg, WP_002858481.1, CJE21_RS02435, CJE21_RS01230, WP_002826882.1, 889223.3.403.peg, 889223.3.829.peg, CJE21_RS06995, CJE21_RS00965, CJE21_RS03495, WP_002854869.1, WP_002854086.1, CJE21_RS06045, WP_002852746.1, CJE21_RS07200, CJE21_RS01380, WP_002893244.1, WP_002894813.1, WP_002855603.1, 889223.3.76_17.peg, CJE21_RS05110, 889223.3.471_19.peg, CJE21_RS05150, WP_002858685.1, 889223.3.608_16.peg, CJE21_RS05940, CJE21_RS06625, CJE21_RS00950, 889223.3.58_11.peg, 889223.3.59_4.peg, CJE21_RS03875